SRR9220282.asm1 (Gibbons-Lab/2021_microbiome_course_data): Transport, extracellular
Organism: an organism or community that the file does not name
66 reactions and 45 genes.
The model file names no subsystems; reactions are grouped by the subsystem or pathway that their identifiers have in BiGG, VMH, KEGG or MetaCyc, so a group may be only a fragment of its pathway.

- Acetaldehyde [extracellular space] <=> Acetaldehyde [cytosol]. Acetaldehyde reversible transport, spontaneous (no gene).
- N-Acetyl-D-mannosamine [extracellular space] + Phosphoenolpyruvate [cytosol] => N-Acetyl-D-mannosamine 6-phosphate [cytosol] + Pyruvate [cytosol]. N-acetyl-D-mannosamine transport via PTS, encoded by k141_79_23 or (k141_3_11 and k141_43_96).
- N-Acetylneuraminate [extracellular space] + H+ [extracellular space] => N-Acetylneuraminate [cytosol] + H+ [cytosol]. N-acetylneuraminate proton symport, encoded by k141_19_24.
- L-Alanine [extracellular space] + H+ [extracellular space] => L-Alanine [cytosol] + H+ [cytosol]. L alanine reversible transport via proton symport, encoded by k141_21_2 or k141_61_18 or k141_81_138 or k141_81_22.
- L-Alanine [extracellular space] + Sodium [extracellular space] => L-Alanine [cytosol] + Sodium [cytosol]. Alanine-Sodium symporter, encoded by k141_21_2 or k141_43_17 or k141_54_37 or k141_61_18 or k141_61_29 or k141_81_138.
- L-Arginine [extracellular space] <=> L-Arginine [cytosol]. ARGtiDF, encoded by k141_18_68.
- L-Asparagine [extracellular space] + Sodium [extracellular space] => L-Asparagine [cytosol] + Sodium [cytosol]. L-asparagine transport in via sodium symport, encoded by k141_43_17 or k141_54_37.
- Biotin [extracellular space] + H+ [extracellular space] => Biotin [cytosol] + H+ [cytosol]. Biotin uptake, encoded by k141_45_14.
- Benzoate [extracellular space] <=> Benzoate [cytosol]. Benzoate transport (diffusion), spontaneous (no gene).
- ATP [cytosol] + 2 Calcium [cytosol] + H2O [cytosol] => ADP [cytosol] + 2 Calcium [extracellular space] + H+ [extracellular space] + Phosphate [cytosol]. CAATPS, encoded by k141_54_75.
- CO2 [extracellular space] <=> CO2 [cytosol]. CO2 transporter via diffusion, spontaneous (no gene).
- L-Cysteine [extracellular space] + H+ [extracellular space] => L-Cysteine [cytosol] + H+ [cytosol]. L cysteine reversible transport via proton symport, encoded by k141_81_136.
- Cytidine [extracellular space] + Sodium [extracellular space] => Cytidine [cytosol] + Sodium [cytosol]. Cytidine transport in via sodium symport, encoded by k141_54_57.
- Deoxyadenosine [extracellular space] + H+ [extracellular space] => Deoxyadenosine [cytosol] + H+ [cytosol]. Deoxyadenosine transport in via proton symport, encoded by k141_54_57.
- Deoxycytidine [extracellular space] + H+ [extracellular space] => Deoxycytidine [cytosol] + H+ [cytosol]. Deoxycytidine transport in via proton symport, encoded by k141_54_57.
- Deoxyguanosine [extracellular space] + H+ [extracellular space] => Deoxyguanosine [cytosol] + H+ [cytosol]. Deoxyguanosine transport in via proton symport, encoded by k141_54_57.
- Deoxyinosine [extracellular space] + H+ [extracellular space] => Deoxyinosine [cytosol] + H+ [cytosol]. Deoxyinosine transport in via proton symport, encoded by k141_54_57.
- ATP [cytosol] + Deoxyribose [extracellular space] + H2O [cytosol] => ADP [cytosol] + Deoxyribose [cytosol] + H+ [cytosol] + Phosphate [cytosol]. Deoxyribose transport via ABC system, encoded by k141_54_13 and k141_54_14.
- Deoxyuridine [extracellular space] + H+ [extracellular space] => Deoxyuridine [cytosol] + H+ [cytosol]. Deoxyuridine transport in via proton symport, encoded by k141_54_57.
- H+ [extracellular space] + D-Lactate [extracellular space] => H+ [cytosol] + D-Lactate [cytosol]. D lactate transport via proton symport, encoded by k141_43_85.
- Fe2+ [extracellular space] => Fe2+ [cytosol]. Iron  II  transport, encoded by k141_20_43 or k141_54_109 or k141_54_87 or k141_54_88 or k141_54_89 or k141_65_2.
- N-Formimidoyl-L-glutamate [cytosol] <=> N-Formimidoyl-L-glutamate [extracellular space]. Transport of N-Formimidoyl-L-Glutamate, no gene assigned.
- Formate [cytosol] => Formate [extracellular space]. Formate transport via diffusion, encoded by k141_18_30.
- D-Fructose [extracellular space] + Phosphoenolpyruvate [cytosol] => D-Fructose 6-phosphate [cytosol] + Pyruvate [cytosol]. Fructose transport via PEP:Pyr PTS (f6p generating), encoded by k141_72_84.
- Fumarate [extracellular space] + 2 H+ [extracellular space] => Fumarate [cytosol] + 2 H+ [cytosol]. Fumarate transport via proton symport (2 H), encoded by k141_57_29 or k141_85_119.
- D-Glucose [extracellular space] + H+ [extracellular space] => D-Glucose [cytosol] + H+ [cytosol]. D-glucose transport in via proton symport, encoded by k141_78_31.
- D-Glyceraldehyde [extracellular space] <=> D-Glyceraldehyde [cytosol]. Glyceraldehyde facilitated diffusion, encoded by k141_33_48.
- Glycolate [extracellular space] + H+ [extracellular space] => Glycolate [cytosol] + H+ [cytosol]. Glycolate transport via proton symport, reversible, encoded by k141_43_85.
- Glycerol [cytosol] <=> Glycerol [extracellular space]. Glycerol transport via channel, encoded by k141_33_48.
- Glycine [extracellular space] + H+ [extracellular space] => Glycine [cytosol] + H+ [cytosol]. Glycine reversible transport via proton symport, encoded by k141_21_2 or k141_81_138.
- Glycine [extracellular space] + Sodium [extracellular space] => Glycine [cytosol] + Sodium [cytosol]. Glycine transport via sodium symport, encoded by k141_43_17 or k141_54_37 or k141_61_29.
- Guanine [extracellular space] <=> Guanine [cytosol]. Guanine transport, encoded by k141_49_3.
- Guanine [extracellular space] + H+ [extracellular space] => Guanine [cytosol] + H+ [cytosol]. Guanine reversible transport via proton symport, encoded by k141_23_55.
- H2O [extracellular space] <=> H2O [cytosol]. H2O transport via diffusion, encoded by k141_33_48 or k141_78_31 (can also be spontaneous).
- 4-Aminobutanal [cytosol] <=> 4-Aminobutanal [extracellular space]. HMR 9638, no gene assigned.
- H+ [extracellular space] + Hypoxanthine [extracellular space] => H+ [cytosol] + Hypoxanthine [cytosol]. Hypoxanthine reversible transport via proton symport, encoded by k141_23_55.
- H+ [extracellular space] + Potassium [extracellular space] => H+ [cytosol] + Potassium [cytosol]. Potassium reversible transport  via proton symport, encoded by k141_21_17 or k141_54_80 or (k141_21_17 and k141_54_79) or (k141_54_79 and k141_54_80).
- H+ [extracellular space] + L-Lysine [extracellular space] => H+ [cytosol] + L-Lysine [cytosol]. L lysine reversible transport via proton symport, encoded by k141_78_12.
- L-Lysine [extracellular space] <=> L-Lysine [cytosol]. LYStiDF, encoded by k141_18_68.
- H+ [extracellular space] + L-Lactate [extracellular space] => H+ [cytosol] + L-Lactate [cytosol]. L lactate reversible transport via proton symport, encoded by k141_43_85.
- ATP [cytosol] + H2O [cytosol] + Maltotetraose [extracellular space] => ADP [cytosol] + H+ [cytosol] + Maltotetraose [cytosol] + Phosphate [cytosol]. Maltotetraose transport via ABC system (EC 3.6.3), encoded by k141_19_24 and k141_19_5.
- H+ [extracellular space] + Maltose [extracellular space] => H+ [cytosol] + Maltose [cytosol]. Maltose transport in via proton symport, encoded by k141_19_24.
- 2 H+ [extracellular space] + L-Malate [extracellular space] => 2 H+ [cytosol] + L-Malate [cytosol]. Malate transport via proton symport (2 H), encoded by k141_57_29 or k141_85_119.
- H+ [extracellular space] + D-Mannose [extracellular space] => H+ [cytosol] + D-Mannose [cytosol]. D mannose transport in via proton symport, encoded by k141_19_24.
- Nicotinate [extracellular space] <=> Nicotinate [cytosol]. Nicotinic acid transport, encoded by k141_16_57.
- Sodium [extracellular space] => Sodium [cytosol]. Sodium transport (uniport), encoded by k141_78_31.
- H+ [extracellular space] + Sodium [cytosol] => H+ [cytosol] + Sodium [extracellular space]. Sodium proton antiporter  HNA is 11, encoded by k141_61_24.
- Ammonium [extracellular space] <=> Ammonium [cytosol]. Ammonia reversible transport, encoded by k141_20_13 or k141_33_48.
- Nitric oxide [extracellular space] <=> Nitric oxide [cytosol]. NO transport (diffusion), no gene assigned.
- Octadecenoate (n-C18:1) [extracellular space] <=> Octadecenoate (n-C18:1) [cytosol]. Octadecenoate  n C181  transport in via uniport, no gene assigned.
- Phenylacetaldehyde [cytosol] <=> Phenylacetaldehyde [extracellular space]. Phenylacetaldehyde transport  extracellular, no gene assigned.
- Protoheme [extracellular space] <=> Protoheme [cytosol]. Heme transport, no gene assigned.
- H+ [extracellular space] + L-Proline [extracellular space] => H+ [cytosol] + L-Proline [cytosol]. L proline reversible transport via proton symport, encoded by k141_65_48 or k141_78_31.
- Sodium [extracellular space] + L-Proline [extracellular space] => Sodium [cytosol] + L-Proline [cytosol]. Na+/Proline-L symporter, encoded by k141_65_48.
- Pyridoxine [extracellular space] <=> Pyridoxine [cytosol]. Pyridoxine transport via diffusion, no gene assigned.
- H+ [extracellular space] + Spermidine [cytosol] => H+ [cytosol] + Spermidine [extracellular space]. Spermidine transport in via proton antiport, no gene assigned.
- H+ [extracellular space] + Succinate [extracellular space] => H+ [cytosol] + Succinate [cytosol]. Succinate transport via proton symport, encoded by k141_33_38.
- H+ [extracellular space] + Sucrose [extracellular space] => H+ [cytosol] + Sucrose [cytosol]. Sucrose transport in via proton symport, encoded by k141_19_24.
- Sodium [extracellular space] + Thymidine [extracellular space] => Sodium [cytosol] + Thymidine [cytosol]. Thymidine transport in via sodium symport, encoded by k141_54_57.
- Thymine [extracellular space] <=> Thymine [cytosol]. Thymine reversible transport via facilated diffusion, encoded by k141_49_3.
- Uracil [extracellular space] <=> Uracil [cytosol]. Uracil transport via facilated diffusion, encoded by k141_43_66 or k141_49_3.
- Urea [extracellular space] <=> Urea [cytosol]. Urea transport via facilitate diffusion, encoded by k141_33_48 or k141_78_31.
- H+ [extracellular space] + Uridine [extracellular space] => H+ [cytosol] + Uridine [cytosol]. Uridine transport in via proton symport, encoded by k141_54_57.
- D-Xylose [extracellular space] <=> D-Xylose [cytosol]. D xylose reversible transport, encoded by k141_54_66.
- Ornithine [extracellular space] <=> Ornithine [cytosol]. Ornithine transport via diffusion, encoded by k141_18_68.
- Ornithine [cytosol] + Putrescine [extracellular space] <=> Ornithine [extracellular space] + Putrescine [cytosol]. Putrescine/ornithine antiporter, encoded by k141_18_68.